378_genome (pavan-kumar-s/community_modelling): chitin degradation II (Vibrio)
Organism: an organism or community that the file does not name
8 reactions and 4 genes.

1. chitobiose N-acetylglucosaminohydrolase (rxn00016_c0), EC 3.2.1.52, 3.2.1.29, 3.2.1.30
   H2O + Chitobiose => 2 N-Acetyl-D-glucosamine  (cytosol)
   Genes: NODE_1_1069258_1070865 or NODE_1_401210_402466 or NODE_1_1811245_1812903 or NODE_2_149423_150721

2. beta-D-Galactosyl-1,4-beta-D-glucosylceramide N-acetylhexosaminohydrolase (rxn02495_c0), EC 3.2.1.52, 3.2.1.29, 3.2.1.30
   H2O + GA2 => LacCer + N-Acetyl-D-chondrosamine  (cytosol)
   Genes: NODE_1_1069258_1070865 or NODE_1_401210_402466 or NODE_1_1811245_1812903 or NODE_2_149423_150721

3. Trihexosylceramide N-acetylhexosaminohydrolase (rxn02922_c0), EC 3.2.1.52, 3.2.1.29, 3.2.1.30
   H2O + Globoside => N-Acetyl-D-chondrosamine + Trihexosylceramide  (cytosol)
   Genes: NODE_1_1069258_1070865 or NODE_1_401210_402466 or NODE_1_1811245_1812903 or NODE_2_149423_150721

4. N-Acetyl-D-galactosaminyl-(N-acetylneuraminyl)-D-galactosyl-D- glucosylceramide N-acetylhexosaminohydrolase (rxn06737_c0), EC 3.2.1.52, 3.2.1.29, 3.2.1.30
   H2O + GM2 => N-Acetyl-D-chondrosamine + GM3  (cytosol)
   Genes: NODE_1_1069258_1070865 or NODE_1_401210_402466 or NODE_1_1811245_1812903 or NODE_2_149423_150721

5. chitobiose N-acetylglucosaminohydrolase (rxn15005_c0), EC 3.2.1.52, 3.2.1.29, 3.2.1.30
   H2O + Chitobiose => 2 N-Acetyl-beta-D-glucosamine  (cytosol)
   Genes: NODE_1_1069258_1070865 or NODE_1_401210_402466 or NODE_1_1811245_1812903 or NODE_2_149423_150721

6. beta-D-Galactosyl-1,4-beta-D-glucosylceramide N-acetylhexosaminohydrolase (rxn15406_c0), EC 3.2.1.52, 3.2.1.29, 3.2.1.30
   H2O + GA2 => LacCer + N-Acetyl-beta-D-galactosamine  (cytosol)
   Genes: NODE_1_1069258_1070865 or NODE_1_401210_402466 or NODE_1_1811245_1812903 or NODE_2_149423_150721

7. Trihexosylceramide N-acetylhexosaminohydrolase (rxn15451_c0), EC 3.2.1.52, 3.2.1.29, 3.2.1.30
   H2O + Globoside => Trihexosylceramide + N-Acetyl-beta-D-galactosamine  (cytosol)
   Genes: NODE_1_1069258_1070865 or NODE_1_401210_402466 or NODE_1_1811245_1812903 or NODE_2_149423_150721

8. N-Acetyl-D-galactosaminyl-(N-acetylneuraminyl)-D-galactosyl-D- glucosylceramide N-acetylhexosaminohydrolase (rxn15478_c0), EC 3.2.1.52, 3.2.1.29, 3.2.1.30
   H2O + GM2 => GM3 + N-Acetyl-beta-D-galactosamine  (cytosol)
   Genes: NODE_1_1069258_1070865 or NODE_1_401210_402466 or NODE_1_1811245_1812903 or NODE_2_149423_150721

Genes: NODE_1_1069258_1070865, NODE_1_401210_402466, NODE_1_1811245_1812903, NODE_2_149423_150721